Porphyromonas gingivalis W83 SEED model (ModelSEED/ProjectNotebooks), a genome-scale metabolic model of Porphyromonas gingivalis W83: subsystems with one or two reactions

Fermentations: Mixed acid
1. ATP:acetate phosphotransferase, EC 2.7.2.1
   ATP + Acetate + H+ ⇌ ADP + Acetylphosphate  (cytosol)
   Genes: peg.937

Threonine degradation
1. L-Threonine acetaldehyde-lyase, EC 4.1.2.5
   L-Threonine ⇌ Glycine + Acetaldehyde  (cytosol)
   Genes: peg.411
2. Succinyl-CoA:glycine C-succinyl-transferase(decarboxylating), EC 2.3.1.29
   Acetyl-CoA + Glycine ⇌ CoA + L-2-Amino-acetoacetate  (cytosol)
   Genes: peg.417

CMP-N-acetylneuraminate Biosynthesis
1. UDP-N-acetyl-D-glucosamine 2-epimerase, EC 5.1.3.14
   H2O + UDP-N-acetylglucosamine ⇌ UDP + N-Acetyl-D-mannosamine  (cytosol)
   Genes: peg.105

Teichoic and lipoteichoic acids biosynthesis
1. Undecaprenyl-diphosphate phosphohydrolase, EC 3.6.1.27
   H2O + Bactoprenyl diphosphate → Phosphate + H+ + Undecaprenylphosphate  (cytosol)
   Genes: peg.1319

Chitin and N-acetylglucosamine utilization
1. Hexosaminidase, EC 3.2.1.52
   H2O + Chitobiose ⇌ 2 N-Acetyl-D-glucosamine  (cytosol)
   Genes: peg.37

Pyruvate Alanine Serine Interconversions
1. L-serine ammonia-lyase, EC 4.3.1.17
   L-Serine → NH3 + Pyruvate  (cytosol)
   Genes: peg.74

Alanine biosynthesis
1. L-Valine:2-oxoglutarate aminotransferase, EC 2.6.1.6
   2-Oxoglutarate + L-Valine ⇌ L-Glutamate + 3-Methyl-2-oxobutanoate  (cytosol)
   Genes: peg.1110

n-Phenylalkanoic acid degradation
1. Palmitate:CoA ligase (AMP-forming), EC 6.2.1.3
   ATP + CoA + H+ + Palmitate → PPi + AMP + Palmitoyl-CoA  (cytosol)
   Genes: (peg.1568) or (peg.993)

Sialic Acid Metabolism
1. UDP-N-acetyl-D-glucosamine 2-epimerase, EC 5.1.3.14
   UDP-N-acetylglucosamine ⇌ UDP-N-acetyl-D-mannosamine  (cytosol)
   Genes: peg.105

Methicillin resistance in Staphylococci
1. UDP-N-acetylmuramoyl-L-alanyl-D-glutamate:meso-2,6-, EC 6.3.2.13
   ATP + meso-2,6-Diaminopimelate + UDP-N-acetylmuramoyl-L-alanyl-D-glutamate → ADP + Phosphate + H+ + UDP-N-acetylmuramoyl-L-alanyl-D-gamma-glutamyl-meso-2-6-diaminopimelate  (cytosol)
   Genes: peg.505

Threonine and Homoserine Biosynthesis
1. ATP:L-aspartate 4-phosphotransferase, EC 2.7.2.4
   ATP + L-Aspartate + H+ ⇌ ADP + 4-Phospho-L-aspartate  (cytosol)
   Genes: peg.1878
2. L-Aspartate-4-semialdehyde:NADP+ oxidoreductase (phosphorylating), EC 1.2.1.11
   NADPH + 4-Phospho-L-aspartate → NADP + Phosphate + L-Aspartate4-semialdehyde  (cytosol)
   Genes: peg.500

Butanol Biosynthesis
1. (S)-3-Hydroxybutanoyl-CoA:NADP+ oxidoreductase, EC 1.1.1.157
   NADP + (S)-3-Hydroxybutyryl-CoA ⇌ NADPH + H+ + Acetoacetyl-CoA  (cytosol)
   Genes: peg.936

D-ribose utilization
1. D-Ribose-5-phosphate ketol-isomerase, EC 5.3.1.6
   ribose-5-phosphate ⇌ D-Ribulose5-phosphate  (cytosol)
   Genes: peg.1492

Valine degradation
1. 2-Methylpropanoyl-CoA:oxygen 2,3-oxidoreductase, EC 1.3.99.2
   O2 + 2 Isobutyryl-CoA → 2 H2O + 2 Methacrylyl-CoA  (cytosol)
   Genes: peg.932
2. 3-Hydroxy-2-methylpropanoate:NAD+ oxidoreductase, EC 1.1.1.31
   NAD + 3-Hydroxyisobutyrate ⇌ NADH + H+ + 3-Oxo-2-methylpropanoate  (cytosol)
   Genes: peg.936

Carotenoids
1. Dimethylallyl-diphosphate:isopentenyl-diphosphate, EC 2.5.1.1
   Isopentenyldiphosphate + DMAPP → PPi + Geranyldiphosphate  (cytosol)
   Genes: peg.687
2. Geranyl-diphosphate:isopentenyl-diphosphate geranyltrans-transferase, EC 2.5.1.1
   Isopentenyldiphosphate + Geranyldiphosphate → PPi + Farnesyldiphosphate  (cytosol)
   Genes: peg.687

Siderophore enterobactin biosynthesis and ferric enterbactin transport
1. Chorismate hydroxymutase, EC 5.4.4.2
   Chorismate ⇌ Isochorismate  (cytosol)
   Genes: peg.1307

Lysine degradation
1. L-Lysine 2,3-aminomutase, EC 5.4.3.2
   L-Lysine ⇌ L-beta-Lysine  (cytosol)
   Genes: peg.926
2. (3S)-3,6-Diaminohexanoate 5,6-aminomutase, EC 5.4.3.3
   L-beta-Lysine ⇌ (3S,5S)-3,5-Diaminocaproate  (cytosol)
   Genes: peg.929 and peg.930

Arginine and Ornithine Degradation
1. L-1-Pyrroline-5-carboxylate:NAD+ oxidoreductase, EC 1.5.1.12
   2 H2O + NAD + 1-Pyrroline-5-carboxylate ⇌ NADH + L-Glutamate + H+  (cytosol)
   Genes: peg.1093
2. L-Ornithine:2-oxo-acid aminotransferase, EC 2.6.1.13
   2-Oxoglutarate + Ornithine ⇌ L-Glutamate + L-Glutamate5-semialdehyde  (cytosol)
   Genes: peg.1095

Colanic acid biosynthesis
1. GDP-L-fucose:NADP+ 4-oxidoreductase (3,5-epimerizing), EC 1.1.1.271
   NADP + GDP-L-fucose ⇌ NADPH + H+ + GDP-4-dehydro-D-rhamnose  (cytosol)
   Genes: peg.1109

Nudix proteins (nucleoside triphosphate hydrolases)
1. dUTP nucleotidohydrolase, EC 3.6.1.19
   H2O + dUTP → PPi + dUMP  (cytosol)
   Genes: (peg.1456) or (peg.825)

Glycolate, glyoxylate interconversions
1. D-Glycerate:NADP+ 2-oxidoreductase, EC 1.1.1.26
   NAD + Glycerate ⇌ NADH + H+ + Hydroxypyruvate  (cytosol)
   Genes: peg.1862
2. D-Glycerate:NADP+ 2-oxidoreductase, EC 1.1.1.79
   NADP + Glycerate ⇌ NADPH + H+ + Hydroxypyruvate  (cytosol)
   Genes: peg.1862

Mannose Metabolism
1. D-Mannose-6-phosphate ketol-isomerase, EC 5.3.1.8
   D-mannose-6-phosphate ⇌ D-fructose-6-phosphate  (cytosol)
   Genes: peg.406

Threonine anaerobic catabolism gene cluster
1. ATP:acetate phosphotransferase, EC 2.7.2.1
   ATP + H+ + Propionate ⇌ ADP + Propionyl phosphate  (cytosol)
   Genes: peg.937

Leucine Degradation and HMG-CoA Metabolism
1. Succinyl-CoA:3-oxo-acid CoA-transferase, EC 2.8.3.5
   Succinyl-CoA + Acetoacetate ⇌ Succinate + Acetoacetyl-CoA  (cytosol)
   Genes: (peg.922 and peg.931) or (peg.931)
2. L-Leucine:2-oxoglutarate aminotransferase, EC 2.6.1.6
   2-Oxoglutarate + L-Leucine ⇌ L-Glutamate + 4MOP  (cytosol)
   Genes: peg.1110

N-linked Glycosylation in Bacteria
1. UDPglucose 4-epimerase, EC 5.1.3.2
   UDP-glucose ⇌ UDP-galactose  (cytosol)
   Genes: peg.300

One-carbon metabolism by tetrahydropterines
1. 5-Formiminotetrahydrofolate ammonia-lyase (cyclizing), EC 4.3.1.4
   2 H+ + 5-Formiminotetrahydrofolate ⇌ NH3 + 5-10-Methenyltetrahydrofolate  (cytosol)
   Genes: peg.281
2. 5-Formyltetrahydrofolate cyclo-ligase (ADP-forming), EC 6.3.3.2
   ATP + 5-Formyltetrahydrofolate → ADP + Phosphate + 5-10-Methenyltetrahydrofolate  (cytosol)
   Genes: peg.1585

Methylglyoxal Metabolism
1. (R)-S-Lactoylglutathione methylglyoxal-lyase (isomerizing), EC 4.4.1.5
   (R)-S-Lactoylglutathione ⇌ GSH + 2-Oxopropanal  (cytosol)
   Genes: peg.655

LOS core oligosaccharide biosynthesis
1. D-glycero-D-manno-heptose 7-phosphate kinase, EC 2.7.-.-
   ATP + D-Glycero-D-manno-heptose7-phosphate ⇌ ADP + D-Glycero-D-manno-heptose1-7-bisphosphate  (cytosol)
   Genes: peg.1771
2. D-glycero-D-manno-hepose 1-phosphate adenyltransferase, EC 2.7.-.-
   ATP + D-Glycero-D-manno-heptose1-phosphate ⇌ PPi + ADP-D-glycero-D-manno-heptose  (cytosol)
   Genes: peg.1771

Fructooligosaccharides(FOS) and Raffinose Utilization
1. alpha-D-Glucoside glucohydrolase, EC 3.2.1.20
   H2O + Melibiose ⇌ D-Glucose + Galactose  (cytosol)
   Genes: peg.75

Glycerolipid and Glycerophospholipid Metabolism in Bacteria
1. ATP:(R)-glycerate 3-phosphotransferase, EC 2.7.1.31
   ATP + Glycerate ⇌ ADP + 3-Phosphoglycerate  (cytosol)
   Genes: peg.1590

Glycerol and Glycerol-3-phosphate Uptake and Utilization
1. sn-Glycerol-3-phosphate:NADP+ 2-oxidoreductase, EC 1.1.1.94
   NADP + Glycerol-3-phosphate ⇌ NADPH + H+ + Glycerone-phosphate  (cytosol)
   Genes: peg.1175
2. sn-Glycerol-3-phosphate:NAD+ 2-oxidoreductase, EC 1.1.1.8
   NAD + Glycerol-3-phosphate ⇌ NADH + H+ + Glycerone-phosphate  (cytosol)
   Genes: peg.1175

Proline, 4-hydroxyproline uptake and utilization
1. L-Glutamate 5-semialdehyde:NAD+ oxidoreductase, EC 1.5.1.12
   H2O + NAD + L-Glutamate5-semialdehyde ⇌ NADH + L-Glutamate + 2 H+  (cytosol)
   Genes: peg.1093

Ubiquinone Biosynthesis
1. rxn03397, EC 2.1.1.-
   S-Adenosyl-L-methionine + 2-Octaprenyl-6-methoxy-1,4-benzoquinone → S-Adenosyl-homocysteine + H+ + 2-Octaprenyl-3-methyl-6-methoxy-1,4-benzoquinone  (cytosol)
   Genes: peg.845

Aromatic amino acid degradation
1. L-Tryotophan indole-lyase (deaminating), EC 4.1.99.1
   H2O + L-Tryptophan → NH3 + Pyruvate + indol  (cytosol)
   Genes: peg.1201

Calvin-Benson cycle
1. Sedoheptulose 1,7-bisphosphate D-glyceraldehyde-3-phosphate-lyase, EC 4.1.2.13
   Sedoheptulose 1,7-bisphosphate ⇌ Glycerone-phosphate + D-Erythrose4-phosphate  (cytosol)
   Genes: peg.1499

Serine-glyoxylate cycle
1. 5,10-Methenyltetrahydrofolate 5-hydrolase(decyclizing), EC 3.5.4.9
   H2O + 5-10-Methenyltetrahydrofolate ⇌ H+ + 10-Formyltetrahydrofolate  (cytosol)
   Genes: (peg.1134) or (peg.968)

Propanediol utilization
1. acetyl-CoA:phosphate acetyltransferase, EC 2.3.1.8
   Phosphate + H+ + Propionyl-CoA ⇌ CoA + Propionyl phosphate  (cytosol)
   Genes: peg.938

Pyruvate:ferredoxin oxidoreductase
1. rxn05938, EC 1.2.7.1
   CO2 + Acetyl-CoA + H+ + Reducedferredoxin ⇌ CoA + Pyruvate + Oxidizedferredoxin  (cytosol)
   Genes: peg.482

Glu-tRNA(Gln) transamidation
1. L-Glutamate:tRNA(Glu) ligase (AMP-forming), EC 6.1.1.17
   ATP + L-Glutamate + H+ + tRNA-Glu → PPi + AMP + L-Glutamyl-tRNA-Glu  (cytosol)
   Genes: peg.1342

Chorismate Synthesis
1. Chorismate pyruvatemutase, EC 5.4.99.5
   Chorismate → Prephenate  (cytosol)
   Genes: peg.773

tRNA modification Archaea Henri
1. GTP 7,8-8,9-dihydrolase, EC 3.5.4.16
   H2O + GTP → Formate + H+ + 7,8-Dihydroneopterin 3'-triphosphate  (cytosol)
   Genes: peg.551

Heme and Siroheme Biosynthesis
1. Protoporphyrinogen-IX:oxygen oxidoreductase, EC 1.3.3.4
   3 O2 + 2 ProtoporphyrinogenIX ⇌ 6 H2O + 2 Protoporphyrin  (cytosol)
   Genes: peg.1852
2. Protoporphyrin ferro-lyase, EC 4.99.1.1
   Protoporphyrin + Fe2+ ⇌ Heme + 2 H+  (cytosol)
   Genes: peg.111